Cell wall biosynthesis in Escherichia coli 2861200
Subsystem of AGORA2 Escherichia coli 2861200, a genome-scale metabolic model of Escherichia coli 2861200, version 2.01. It holds 39 reactions and 38 genes.

reaction | equation | compartment | EC | gene rule | PMID
R07384 | CMP + 2 H+ + Plasmenylethanolamine <=> 1-Alkenyl-2-acylglycerol + CDP-ethanolamine(1-) | cytosol | - | WP_000964131.1 or EC2861200_RS02055 | -
Ethanolamine ammonia-lyase | Ethanolamine => Acetaldehyde + Ammonium | cytosol | 4.3.1.7 | (EC2861200_RS14545 or WP_001410733.1) or (EC2861200_RS14540 or WP_003986431.1) or (WP_001684831.1 or EC2861200_RS07415) | -
Ethanolamine phosphorylase | Ethanolamine + phosphate => (2-Aminoethyl)phosphonate + Hydrogen peroxide | cytosol | 4.99.1.- | EC2861200_RS20360 | -
glucosamine-1-phosphate N-acetyltransferase | Acetyl-CoA + D-Glucosamine 1-phosphate => N-Acetyl-D-glucosamine 1-phosphate + CoA + H+ | cytosol | 2.3.1.157 | 1116023.3.4512_5_4.peg | -
glutamine synthetase (uaaAgld) | ATP + Ammonium + Undecaprenyl-diphospho-N-acetylmuramoyl-(N-acetylglucosamine)-L-alanyl-D-glutamyl-L-lysyl-D-alanyl-D-alanine => ADP + H+ + phosphate + Undecaprenyl-diphospho-N-acetylmuramoyl-(N-acetylglucosamine)-L-alanyl-D-glutaminyl-L-lysyl-D-alanyl-D-alanine | cytosol | 6.3.1.2 | EC2861200_RS23270 | -
3-hydroxybutyryl-CoA dehydrogenase | 3-hydroxyadipyl-CoA + NAD+ => 2 H+ + NADH + 3-Oxoadipyl-CoA | cytosol | 1.1.1.157 | - | -
Hexadecanoyl(palmitoyl)-glycerol-3-phosphate O-acyltransferase | Glycerol 3-phosphate + fa6coa,Iso-C16:0 CoA Isohexadecanoyl-CoA <=> 1-hexadecanoyl-sn-glycerol 3-phosphate + CoA | cytosol | - | (EC2861200_RS24255 or WP_001272796.1) or (EC2861200_RS07195 and EC2861200_RS18790) | -
phosphoglucosamine mutase | D-Glucosamine 1-phosphate <=> D-Glucosamine 6-phosphate | cytosol | 5.4.2.10 | 1116023.3.3859_3.peg | -
Stearoyl-glycerol-3-phosphate O-acyltransferase | Glycerol 3-phosphate + Stearoyl-CoA (n-C18:0CoA) => 1-octadecanoyl-sn-glycerol 3-phosphate + CoA | cytosol | - | (EC2861200_RS24255 or WP_001272796.1) or (EC2861200_RS18790 and EC2861200_RS07195) | -
Tetradecanoyl-CoA(myristoyl)-glycerol-3-phosphate O-acyltransferase | Glycerol 3-phosphate + Tetradecanoyl-CoA (n-C14:0CoA) <=> 1-tetradecanoyl-sn-glycerol 3-phosphate + CoA | cytosol | - | (WP_001272796.1 or EC2861200_RS24255) or (EC2861200_RS07195 and EC2861200_RS18790) | -
dTDP-4-amino-4,6-dideoxy-D-glucose transaminase | dTDP-4-dehydro-6-deoxy-alpha-D-glucose(2-) + L-glutamate => 2-Oxoglutarate + dTDP-4-amino-4,6-dideoxy-D-galactose | cytosol | 2.6.1.59 | EC2861200_RS12530 or EC2861200_RS22870 | -
dTDP-4-amino-4,6-dideoxy-D-glucose acetyltransferase | Acetyl-CoA + dTDP-4-amino-4,6-dideoxy-D-galactose => CoA + dTDP-4-acetamido-4,6-dideoxy-D-galactose + H+ | cytosol | 2.3.1.210 | EC2861200_RS22865 | -
DTDP-4-Dehydrorhamnose 3, 5-Epimerase | dTDP-4-dehydro-6-deoxy-alpha-D-glucose(2-) => dTDP-4-dehydro-6-deoxy-L-mannose(2-) | cytosol | 5.1.3.13 | - | -
myristoyl-lipoteichoic acid synthesis (n=24), linked, N-acetylglucosamine substituted | Myristoyllipoteichoic acid (n=24), linked, unsubstituted + 24 UDP-N-acetyl-alpha-D-glucosamine(2-) <=> 24 H+ + Myristoyllipoteichoic acid (n=24), linked, N-acetyl-D-glucosamine + 24 UDP | cytosol | 2.7.8.- | EC2861200_RS22835 | -
palmitoyl-lipoteichoic acid synthesis (n=24), linked, N-acetylglucosamine substituted | Palmitoyllipoteichoic acid (n=24), linked, unsubstituted + 24 UDP-N-acetyl-alpha-D-glucosamine(2-) <=> 24 H+ + Palmitoyllipoteichoic acid (n=24), linked, N-acetyl-D-glucosamine + 24 UDP | cytosol | 2.7.8.- | EC2861200_RS22835 | -
stearoyl-lipoteichoic acid synthesis (n=24), linked, N-acetylglucosamine substituted | Stearoyllipoteichoic acid (n=24), linked, unsubstituted + 24 UDP-N-acetyl-alpha-D-glucosamine(2-) <=> 24 H+ + Stearoyllipoteichoic acid (n=24), linked, N-acetyl-D-glucosamine + 24 UDP | cytosol | 2.7.8.- | EC2861200_RS22835 | -
anteisopentadecanoyl-lipoteichoic acid synthesis (n=24), linked, N-acetylglucosamine substituted | Anteisopentadecanoyllipoteichoic acid (n=24), linked, unsubstituted + 24 UDP-N-acetyl-alpha-D-glucosamine(2-) <=> Anteisopentadecanoyllipoteichoic acid (n=24), linked, N-acetyl-D-glucosamine + 24 H+ + 24 UDP | cytosol | 2.7.8.- | EC2861200_RS22835 | -
anteisoheptadecanoyl-lipoteichoic acid synthesis (n=24), linked, N-acetylglucosamine substituted | Anteisoheptadecanoyllipoteichoic acid (n=24), linked, unsubstituted + 24 UDP-N-acetyl-alpha-D-glucosamine(2-) <=> Anteisoheptadecanoyllipoteichoic acid (n=24), linked, N-acetyl-D-glucosamine + 24 H+ + 24 UDP | cytosol | 2.7.8.- | EC2861200_RS22835 | -
isotetradecanoyl-lipoteichoic acid synthesis (n=24), linked, N-acetylglucosamine substituted | Isotetradecanoyllipoteichoic acid (n=24), linked, unsubstituted + 24 UDP-N-acetyl-alpha-D-glucosamine(2-) <=> 24 H+ + Isotetradecanoyllipoteichoic acid (n=24), linked, N-acetyl-D-glucosamine + 24 UDP | cytosol | 2.7.8.- | EC2861200_RS22835 | -
isopentadecanoyl-lipoteichoic acid synthesis (n=24), linked, N-acetylglucosamine substituted | Isopentadecanoyllipoteichoic acid (n=24), linked, unsubstituted + 24 UDP-N-acetyl-alpha-D-glucosamine(2-) <=> 24 H+ + Isopentadecanoyllipoteichoic acid (n=24), linked, N-acetyl-D-glucosamine + 24 UDP | cytosol | 2.7.8.- | EC2861200_RS22835 | -
isohexadecanoyl-lipoteichoic acid synthesis (n=24), linked, N-acetylglucosamine substituted | Isohexadecanoyllipoteichoic acid (n=24), linked, unsubstituted + 24 UDP-N-acetyl-alpha-D-glucosamine(2-) <=> 24 H+ + Isohexadecanoyllipoteichoic acid (n=24), linked, N-acetyl-D-glucosamine + 24 UDP | cytosol | 2.7.8.- | EC2861200_RS22835 | -
isoheptadecanoyl-lipoteichoic acid synthesis (n=24), linked, N-acetylglucosamine substituted | Isoheptadecanoyllipoteichoic acid (n=24), linked, unsubstituted + 24 UDP-N-acetyl-alpha-D-glucosamine(2-) <=> 24 H+ + Isoheptadecanoyllipoteichoic acid (n=24), linked, N-acetyl-D-glucosamine + 24 UDP | cytosol | 2.7.8.- | EC2861200_RS22835 | -
UDP-N-acetylenolpyruvoylglucosamine reductase | H+ + NADPH + UDP-N-acetyl-3-O-(1-carboxyvinyl)-D-glucosamine => NADP+ + UDP-N-acetylmuramate | cytosol | 1.1.1.158 | WP_001016666.1 or EC2861200_RS23895 | -
UDP-N-acetylmuramoyl-L-alanine synthetase | L-alanine + ATP + UDP-N-acetylmuramate => ADP + H+ + phosphate + UDP-N-acetylmuramoyl-L-alanine | cytosol | 6.3.2.8 | EC2861200_RS02075 or (WP_000044837.1 or WP_000919231.1) | -
UDP-N-acetylmuramoyl-L-alanyl-D-glutamate synthetase | ATP + D-Glutamate + UDP-N-acetylmuramoyl-L-alanine => ADP + H+ + phosphate + UDP-N-acetylmuramoyl-L-alanyl-D-glutamate | cytosol | 6.3.2.9 | EC2861200_RS02060 | -
UDP-N-acetylmuramoyl-L-alanyl-D-glutamate:L-lysine ligase | ATP + L-lysine + UDP-N-acetylmuramoyl-L-alanyl-D-glutamate <=> ADP + H+ + phosphate + UDP-N-acetylmuramoyl-L-alanyl-alpha-D-glutamyl-L-lysine | cytosol | - | WP_001411107.1 or EC2861200_RS17515 | -
UDP-N-acetylmuramoyl-L-alanyl-D-glutamyl-meso-2,6-diaminopimelate synthetase | meso-2,6-Diaminoheptanedioate + ATP + UDP-N-acetylmuramoyl-L-alanyl-D-glutamate => ADP + H+ + phosphate + UDP-N-acetylmuramoyl-L-alanyl-D-gamma-glutamyl-meso-2,6-diaminopimelate | cytosol | 6.3.2.13 | EC2861200_RS02045 | -
UDP-N-acetylmuramoyl-L-alanyl-D-glutamyl-meso-2,6-diaminopimeloyl-D-alanyl-D-alanine synthetase | D-Alanyl-D-alanine + ATP + UDP-N-acetylmuramoyl-L-alanyl-D-gamma-glutamyl-meso-2,6-diaminopimelate => ADP + H+ + phosphate + UDP-N-acetylmuramoyl-L-alanyl-D-glutamyl-meso-2,6-diaminopimeloyl-D-alanyl-D-alanine | cytosol | 6.3.2.15 | - | -
phospho-N-acetylmuramoyl-pentapeptide-transferase (meso-2,6-diaminopimelate) | Undecaprenyl phosphate + UDP-N-acetylmuramoyl-L-alanyl-D-glutamyl-meso-2,6-diaminopimeloyl-D-alanyl-D-alanine => Undecaprenyl-diphospho-N-acetylmuramoyl-L-alanyl-D-glutamyl-meso-2,6-diaminopimeloyl-D-alanyl-D-alanine + UMP | cytosol | 2.7.8.13 | WP_000964131.1 or EC2861200_RS02055 | -
UDP-N-acetylglucosamine-N-acetylmuramyl-(pentapeptide)pyrophosphoryl-undecaprenol N-acetylglucosamine transferase | UDP-N-acetyl-alpha-D-glucosamine(2-) + Undecaprenyl-diphospho-N-acetylmuramoyl-L-alanyl-D-glutamyl-meso-2,6-diaminopimeloyl-D-alanyl-D-alanine => H+ + Undecaprenyl-diphospho-N-acetylmuramoyl-(N-acetylglucosamine)-L-ala-D-glu-meso-2,6-diaminopimeloyl-D-ala-D-ala + UDP | cytosol | 2.4.1.227 | EC2861200_RS02070 or WP_000016560.1 | -
glutamine synthetase (uaagmda) | ATP + Ammonium + Undecaprenyl-diphospho-N-acetylmuramoyl-(N-acetylglucosamine)-L-ala-D-glu-meso-2,6-diaminopimeloyl-D-ala-D-ala => ADP + H+ + phosphate + Undecaprenyl-diphospho-N-acetylmuramoyl-(N-acetylglucosamine)-L-alanyl-D-glutaminyl-meso-2,6-diaminopimeloyl-D-alanyl-D-alanine | cytosol | 6.3.1.2 | EC2861200_RS23270 | -
Peptidoglycan subunit synthesis | Peptidoglycan polymer (n-1 subunits) + H+ + Undecaprenyl-diphospho-N-acetylmuramoyl-(N-acetylglucosamine)-L-ala-D-glu-meso-2,6-diaminopimeloyl-D-ala-D-ala => Peptidoglycan polymer (n subunits) + CO2 + Undecaprenyl diphosphate | cytosol | - | EC2861200_RS02370 or EC2861200_RS20495 | -
undecaprenyl-diphosphatase | H2O + Undecaprenyl diphosphate => H+ + phosphate + Undecaprenyl phosphate | cytosol | 3.6.1.27 | WP_001281927.1 or WP_001295291.1 or EC2861200_RS18780 | -
UDP-N-acetylglucosamine:undecaprenylphosphate N-acetylglucosamine -1-phosphate transferase | UDP-N-acetyl-alpha-D-glucosamine(2-) + Undecaprenyl phosphate => UMP + Undecaprenyl diphospho N-acetyl-glucosamine | cytosol | 2.7.8.33 | EC2861200_RS22835 | -
phospho-N-acetylmuramoyl-pentapeptide-transferase (gamma-glutamate) | UDP-N-acetylmuramoyl-L-alanyl-gamma-D-glutamyl-L-lysyl-D-alanyl-D-alanine + Undecaprenyl phosphate => Undecaprenyl-diphospho-N-acetylmuramoyl-L-alanyl-gamma-D-glutamyl-L-lysyl-D-alanyl-D-alanine + UMP | cytosol | 2.7.8.13 | WP_000964131.1 or EC2861200_RS02055 | -
UDP-N-acetylglucosamine-N-acetylmuramyl-(pentapeptide)pyrophosphoryl-undecaprenol N-acetylglucosamine transferase | Undecaprenyl-diphospho-N-acetylmuramoyl-L-alanyl-gamma-D-glutamyl-L-lysyl-D-alanyl-D-alanine + UDP-N-acetyl-alpha-D-glucosamine(2-) => H+ + Undecaprenyl-diphospho-N-acetylmuramoyl-(N-acetylglucosamine)-L-alanyl-gamma-D-glutamyl-L-lysyl-D-alanyl-D-alanine + UDP | cytosol | 2.4.1.227 | WP_000016560.1 or EC2861200_RS02070 | -
glutamine synthetase (uaaGgla) | ATP + Ammonium + Undecaprenyl-diphospho-N-acetylmuramoyl-(N-acetylglucosamine)-L-alanyl-gamma-D-glutamyl-L-lysyl-D-alanyl-D-alanine => ADP + H+ + phosphate + Undecaprenyl-diphospho-N-acetylmuramoyl-(N-acetylglucosamine)-L-alanyl-D-isoglutaminyl-L-lysyl-D-alanyl-D-alanine | cytosol | 6.3.1.2 | EC2861200_RS23270 | -
Undecaprenyl diphosphate synthase | Farnesyl diphosphate + 8 Isopentenyl diphosphate => 8 Diphosphate + Undecaprenyl diphosphate | cytosol | 2.5.1.31 | EC2861200_RS02490 | -
URFGTT | 2-Octaprenyl-6-methoxy-1,4-benzoquinone + S-Adenosyl-L-methionine => 2-Octaprenyl-3-methyl-6-methoxy-1,4-benzoquinone + S-Adenosyl-L-homocysteine + H+ | cytosol | 2.1.1.- | 1116023.3.4611_13.peg | -